One subsystem of 1111069.0 (lanl/friendlyNets), a genome-scale metabolic model of Thermus sp. CCB_US3_UF1: 58 reactions and 31 genes.
The model file names no subsystems; reactions are grouped by the subsystem or pathway that their identifiers have in BiGG, VMH, KEGG or MetaCyc, so a group may be only a fragment of its pathway.

- ATP + CMP + H+ <=> ADP + CDP in the cytosol. ATP:CMP phosphotransferase (EC 2.7.4.14, 2.7.4.25), encoded by AEV16847.1.
- CDP + trdrd => H2O + dCDP + trdox in the cytosol. 2'-Deoxycytidine diphosphate:oxidized-thioredoxin 2'-oxidoreductase (EC 1.17.4.1), encoded by AEV15262.1 or AEV15261.1.
- dCDP + ATP <=> dCTP + ADP in the cytosol. ATP:dCDP phosphotransferase (EC 2.7.4.6), encoded by AEV15343.1.
- Cytidine + dCTP <=> CMP + H+ + dCDP in the cytosol. dCTP:cytidine 5'-phosphotransferase (EC 2.7.1.48), encoded by AEV16107.1.
- dCMP + ATP + H+ <=> ADP + dCDP in the cytosol. ATP:dCMP phosphotransferase (EC 2.7.4.14, 2.7.4.25), encoded by AEV16847.1.
- Uridine + dCTP <=> H+ + UMP + dCDP in the cytosol. dCTP:uridine 5'-phosphotransferase (EC 2.7.1.48), encoded by AEV16107.1.
- dATP + Uridine <=> H+ + UMP + dADP in the cytosol. dATP:uridine 5'-phosphotransferase (EC 2.7.1.48), encoded by AEV16107.1.
- H2O + UMP => Phosphate + Uridine in the cytosol. Uridine 5'-monophosphate phosphohydrolase (EC 3.1.3.5), encoded by AEV16178.1 or AEV16190.1 or AEV15083.1 or AEV15724.1.
- TTP + Uridine => dTDP + H+ + UMP in the cytosol. dTTP:uridine 5'-phosphotransferase (EC 2.7.1.48), encoded by AEV16107.1.
- dGTP + Uridine <=> H+ + UMP + dGDP in the cytosol. dGTP:uridine 5'-phosphotransferase (EC 2.7.1.48), encoded by AEV16107.1.
- ATP + H+ + UMP <=> ADP + UDP in the cytosol. ATP:UMP phosphotransferase (EC 2.7.4.14, 2.7.4.22, 2.7.4.4), encoded by AEV16579.1.
- Uridine + dUTP <=> H+ + UMP + dUDP in the cytosol. dUTP:uridine 5'-phosphotransferase (EC 2.7.1.48), encoded by AEV16107.1.
- ITP + Uridine <=> H+ + IDP + UMP in the cytosol. ITP:uridine 5'-phosphotransferase (EC 2.7.1.48), encoded by AEV16107.1.
- ITP + Cytidine <=> IDP + CMP + H+ in the cytosol. ITP:cytidine 5'-phosphotransferase (EC 2.7.1.48), encoded by AEV16107.1.
- dUTP + Cytidine <=> dUDP + CMP + H+ in the cytosol. dUTP:cytidine 5'-phosphotransferase (EC 2.7.1.48), encoded by AEV16107.1.
- ATP + dUDP <=> ADP + dUTP in the cytosol. ATP:dUDP phosphotransferase (EC 2.7.4.6), encoded by AEV15343.1.
- ATP + H+ + dUMP <=> ADP + dUDP in the cytosol. ATP:dUMP phosphotransferase (EC 2.7.4.4, 2.7.4.9), encoded by AEV15612.1.
- dGTP + Cytidine <=> CMP + H+ + dGDP in the cytosol. dGTP:cytidine 5'-phosphotransferase (EC 2.7.1.48), encoded by AEV16107.1.
- ATP + dTDP <=> ADP + TTP in the cytosol. ATP:dTDP phosphotransferase (EC 2.7.4.6), encoded by AEV15343.1.
- TTP + Cytidine => CMP + H+ + dTDP in the cytosol. dTTP:cytidine 5'-phosphotransferase (EC 2.7.1.48), encoded by AEV16107.1.
- ATP + H+ + dTMP <=> ADP + dTDP in the cytosol. ATP:dTMP phosphotransferase (EC 2.7.4.12, 2.7.4.13, 2.7.4.9), encoded by AEV15612.1.
- UTP + Uridine => UDP + H+ + UMP in the cytosol. UTP:uridine 5'-phosphotransferase (EC 2.7.1.48), encoded by AEV16107.1.
- Phosphate + Uridine <=> Uracil + Ribose 1-phosphate in the cytosol. Uridine:phosphate alpha-D-ribosyltransferase (EC 2.4.2.2, 2.4.2.3), encoded by AEV17037.1.
- Uracil + PRPP => PPi + H+ + UMP in the cytosol. UMP:diphosphate phospho-alpha-D-ribosyltransferase (EC 2.4.2.9), encoded by AEV16666.1 and AEV15740.1.
- Phosphate + Deoxyuridine <=> Uracil + deoxyribose-1-phosphate in the cytosol. deoxyuridine:orthophosphate 2-deoxy-D-ribosyltransferase (EC 2.4.2.1, 2.4.2.23, 2.4.2.3), encoded by AEV17037.1 or AEV15925.1 or AEV16751.1.
- Thymidine + Phosphate <=> Thymine + deoxyribose-1-phosphate in the cytosol. thymidine:phosphate deoxy-alpha-D-ribosyltransferase (EC 2.4.2.2, 2.4.2.4), encoded by AEV17037.1.
- Phosphate + Cytidine <=> Cytosine + Ribose 1-phosphate in the cytosol. Cytidine:orthophosphate alpha-D-ribosyltransferase (EC 2.4.2.2), encoded by AEV17037.1.
- GTP + Uridine => GDP + H+ + UMP in the cytosol. GTP:uridine 5'-phosphotransferase (EC 2.7.1.48), encoded by AEV16107.1.
- ATP + Uridine => ADP + H+ + UMP in the cytosol. ATP:uridine 5'-phosphotransferase (EC 2.7.1.48), encoded by AEV16107.1.
- dATP + Cytidine <=> CMP + H+ + dADP in the cytosol. dATP:cytidine 5'-phosphotransferase (EC 2.7.1.48), encoded by AEV16107.1.
- H2O + H+ + dCTP => NH3 + dUTP in the cytosol. dCTP aminohydrolase (EC 3.5.4.13), encoded by AEV16899.1.
- NADPH + H+ + trdox <=> NADP + trdrd in the cytosol. NADPH:oxidized-thioredoxin oxidoreductase (EC 1.6.4.5, 1.8.1.9), encoded by AEV16815.1 or AEV15438.1 or AEV15973.1 or AEV17218.1.
- UDP + trdrd => H2O + dUDP + trdox in the cytosol. 2'-Deoxyuridine 5'-diphosphate:oxidized-thioredoxin 2'-oxidoreductase (EC 1.17.4.1), encoded by AEV15262.1 or AEV15261.1.
- ATP + CDP <=> ADP + CTP in the cytosol. ATP:CDP phosphotransferase (EC 2.7.4.6), encoded by AEV15343.1.
- H2O + CTP + H+ => NH3 + UTP in the cytosol. CTP aminohydrolase (EC 3.5.4.13), encoded by AEV16899.1.
- H2O + UTP => PPi + 2 H+ + UMP in the cytosol. Uridine triphosphate pyrophosphohydrolase (EC 3.6.1.19, 3.6.1.8), encoded by AEV15348.1.
- H2O + ATP + L-Glutamine + UTP => ADP + Phosphate + L-Glutamate + CTP + 2 H+ in the cytosol. UTP:L-glutamine amido-ligase (ADP-forming) (EC 6.3.4.2), encoded by AEV15633.1.
- H2O + CTP => PPi + CMP + 2 H+ in the cytosol. CTP diphosphohydrolase (diphosphate-forming) (EC 3.6.1.-, 3.6.1.65, 3.6.1.8), encoded by AEV15348.1.
- ATP + NH3 + UTP => ADP + Phosphate + CTP + 2 H+ in the cytosol. UTP:ammonia ligase(ADP-forming) (EC 6.3.4.2), encoded by AEV15633.1.
- UTP + Cytidine => UDP + CMP + H+ in the cytosol. UTP:cytidine 5'-phosphotransferase (EC 2.7.1.48), encoded by AEV16107.1.
- ATP + UDP <=> ADP + UTP in the cytosol. ATP:UDP phosphotransferase (EC 2.7.4.6), encoded by AEV15343.1.
- 2'-Deoxy-5-hydroxymethylcytidine-5'-diphosphate + ATP => 2'-Deoxy-5-hydroxymethylcytidine-5'-triphosphate + ADP in the cytosol. ATP:2'-deoxy-5-hydroxymethylcytidine-5'-diphosphate phosphotransferase (EC 2.7.4.6), encoded by AEV15343.1.
- H2O + dCMP => Deoxycytidine + Phosphate in the cytosol. 2'-Deoxycytidine 5'-monophosphate phosphohydrolase (EC 3.1.3.-, 3.1.3.5), encoded by AEV16190.1 or AEV15083.1 or AEV15724.1 or AEV16178.1.
- H2O + H+ + Deoxycytidine => NH3 + Deoxyuridine in the cytosol. Deoxycytidine aminohydrolase (EC 3.5.4.14, 3.5.4.5), encoded by AEV16514.1.
- Deoxyuridine + ATP => dUMP + ADP + H+ in the cytosol. ATP:deoxyuridine 5'-phosphotransferase (EC 2.7.1.21), encoded by AEV16099.1.
- H2O + dUMP => Phosphate + Deoxyuridine in the cytosol. 2'-Deoxyuridine 5'-monophosphate phosphohydrolase (EC 3.1.3.5), encoded by AEV16190.1 or AEV15083.1 or AEV16178.1 or AEV16190.1 or AEV15083.1 or AEV15724.1.
- 5-10-Methylenetetrahydrofolate + dUMP + FADH2 => FAD + H+ + Tetrahydrofolate + dTMP in the cytosol. 5,10-methylenetetrahydrofolate,NADPH:dUMP C-methyltransferase (EC 2.1.1.148), no gene assigned.
- dTMP + H2O => Phosphate + Thymidine in the cytosol. Thymidylate 5'-phosphohydrolase (EC 3.1.3.35, 3.1.3.5), encoded by AEV16178.1 or AEV15724.1 or AEV16190.1 or AEV15083.1.
- ATP + Thymidine => ADP + H+ + dTMP in the cytosol. ATP:thymidine 5'-phosphotransferase (EC 2.7.1.21), encoded by AEV16099.1.
- PRPP + Orotate => PPi + H+ + Orotidylic acid in the cytosol. Orotidine-5'-phosphate:diphosphate phospho-alpha-D-ribosyl-transferase (EC 2.4.2.10), encoded by AEV16994.1.
- Orotidylic acid + H+ => UMP + CO2 in the cytosol. orotidine-5'-phosphate carboxy-lyase (UMP-forming) (EC 4.1.1.23), encoded by AEV16995.1.
- H2O + S-Dihydroorotate <=> N-Carbamoyl-L-aspartate + H+ in the cytosol. (S)-Dihydroorotate amidohydrolase (EC 3.5.2.3), encoded by AEV16668.1.
- H2O + CMP => Phosphate + Cytidine in the cytosol. Cytidine-5'-monophosphate phosphohydrolase (EC 3.1.3.5, 3.1.3.91), encoded by AEV16190.1 or AEV15083.1 or AEV16178.1 or AEV15724.1.
- GTP + Cytidine => GDP + CMP + H+ in the cytosol. GTP:cytidine 5'-phosphotransferase (EC 2.7.1.-, 2.7.1.48), encoded by AEV16107.1.
- ATP + Cytidine => ADP + CMP + H+ in the cytosol. ATP:cytidine 5'-phosphotransferase (EC 2.7.1.-, 2.7.1.213, 2.7.1.48), encoded by AEV16107.1.
- H2O + H+ + Cytidine => NH3 + Uridine in the cytosol. Cytidine aminohydrolase (EC 3.5.4.5), encoded by AEV16514.1.
- H2O + 2 ATP + L-Glutamine + H2CO3 => 2 ADP + Phosphate + L-Glutamate + 2 H+ + Carbamoylphosphate in the cytosol. hydrogen-carbonate:L-glutamine amido-ligase (ADP-forming, carbamate-phosphorylating) (EC 6.3.5.5), encoded by AEV16119.1 and AEV17052.1.
- L-Aspartate + Carbamoylphosphate => Phosphate + H+ + N-Carbamoyl-L-aspartate in the cytosol. Carbamoyl-phosphate:L-aspartate carbamoyltransferase (EC 2.1.3.2), encoded by AEV16667.1.

Genes: AEV16847.1, AEV15343.1, AEV16107.1, AEV16190.1, AEV15083.1, AEV15724.1, AEV16178.1, AEV16995.1, AEV16994.1, AEV16668.1, AEV15348.1, AEV17037.1, AEV16099.1, AEV16666.1, AEV15740.1, AEV15633.1, AEV16667.1, AEV16899.1, AEV16119.1, AEV17052.1, AEV15612.1, AEV16514.1, AEV15262.1, AEV15261.1, AEV16579.1, AEV15925.1, AEV16751.1, AEV16815.1, AEV15438.1, AEV15973.1, AEV17218.1

Subsystem: Pyrimidine metabolism